Atrazine degradation in Apilactobacillus kunkeei EFB6
Subsystem of Lactobacillus kunkeei EFB6 (Tjmoutinho/Lactobacillus), a genome-scale metabolic model of Apilactobacillus kunkeei EFB6. It holds 4 reactions and 2 genes.
The model file names no subsystems; reactions are grouped by the subsystem or pathway that their identifiers have in BiGG, VMH, KEGG or MetaCyc, so a group may be only a fragment of its pathway.

reaction | equation | compartment | EC | gene rule | PMID
rxn04779_c: rxn04779 | H2O + H+ + Cyromazine <=> NH3 + N-Cyclopropylammeline | cytosol | 3.5.4.- | 1419324_._3_._peg_._850 | -
rxn04780_c: rxn04780 | H2O + H+ + N-Cyclopropylammeline <=> NH3 + N-Cyclopropylammelide | cytosol | 3.5.4.- | 1419324_._3_._peg_._850 | -
rxn04781_c: rxn04781 | H2O + H+ + N-Cyclopropylammelide <=> Cyanuric acid + Cyclopropylamine | cytosol | 3.5.4.- | 1419324_._3_._peg_._850 | -
rxn03849_c: biuret amidohydrolase | H2O + Biuret <=> NH3 + Allophanate | cytosol | 3.5.1.84 | 1419324_._3_._peg_._839 | -